Vitamin B6 metabolism in Bacteroides vulgatus ERR2230091
Subsystem of AGORA2 Bacteroides vulgatus ERR2230091, a genome-scale metabolic model of Bacteroides vulgatus ERR2230091, version 2.01. It holds 13 reactions and 8 genes.

reaction | equation | compartment | EC | gene rule | PMID
E4PD: Erythrose 4-phosphate dehydrogenase | D-Erythrose 4-phosphate + H2O + NAD+ <-> 4-Phospho-D-erythronate + 2 H+ + NADH | cytosol | 1.2.1.72 | ERR2230091.contigs.RAST.CDS.1044 | -
PERD: Erythronate 4-phosphate (4per) dehydrogenase | 4-Phospho-D-erythronate + NAD+ <-> H+ + NADH + 2-Oxo-3-hydroxy-4-phosphobutanoate | cytosol | 1.1.1.290 | ERR2230091.contigs.RAST.CDS.3643 | -
OHPBAT: O-Phospho-4-hydroxy-L-threonine:2-oxoglutarate aminotransferase | L-glutamate + 2-Oxo-3-hydroxy-4-phosphobutanoate <-> 2-Oxoglutarate + O-Phospho-4-hydroxy-L-threonine | cytosol | 2.6.1.52 | ERR2230091.contigs.RAST.CDS.1477 | -
4HTHRS: 4-Hydroxy-L-threonine synthase | H2O + O-Phospho-4-hydroxy-L-threonine -> 4-Hydroxy-L-threonine + phosphate | cytosol | 4.2.3.1 | ERR2230091.contigs.RAST.CDS.3218 | -
PHTHRDH: NAD-dependent threonine 4-phosphate dehydrogenase | NAD+ + O-Phospho-4-hydroxy-L-threonine <-> 2-Amino-3-oxo-4-phosphonooxybutyrate + H+ + NADH | cytosol | 1.1.1.262 | ERR2230091.contigs.RAST.CDS.4096 | -
PDX5PSYN: pyridoxine 5-phosphate synthase | 3-Amino-2-oxopropyl phosphate + 1-deoxy-D-xylulose 5-phosphate -> 2 H2O + H+ + Pyridoxine 5-phosphate + phosphate | cytosol | 2.6.99.2 | ERR2230091.contigs.RAST.CDS.1537 | -
PDX5PO: Pyridoxine 5-Phosphate Oxidase | O2 + Pyridoxine 5-phosphate -> Hydrogen peroxide + Pyridoxal 5-phosphate | cytosol | 1.4.3.5 | ERR2230091.contigs.RAST.CDS.3002 | -
PDX5PO2: pyridoxine 5-phosphate oxidase (anaerboic | NAD+ + Pyridoxine 5-phosphate -> H+ + NADH + Pyridoxal 5-phosphate | cytosol | 1.4.3.5 | - | -
PLPS: Pyridoxine biosynthesis glutamine amidotransferase | Glyceraldehyde 3-phosphate + L-glutamine + D-ribulose 5-phosphate(2-) -> L-glutamate + 3 H2O + H+ + phosphate + Pyridoxal 5-phosphate | cytosol | 2.4.2.- | - | -
PYDAMK: Pyridoxamine Kinase | ATP + Pyridoxamine -> ADP + H+ + Pyridoxamine 5-phosphate | cytosol | 2.7.1.35 | ERR2230091.contigs.RAST.CDS.2387 | -
PYAM5POr: Pyridoxamine 5-Phosphate Oxidase | H2O + O2 + Pyridoxamine 5-phosphate -> Hydrogen peroxide + Ammonium + Pyridoxal 5-phosphate | cytosol | 1.4.3.5 | ERR2230091.contigs.RAST.CDS.3002 | -
PYDXK: Pyridoxal Kinase | ATP + Pyridoxal -> ADP + H+ + Pyridoxal 5-phosphate | cytosol | 2.7.1.35 | ERR2230091.contigs.RAST.CDS.2387 | -
PYDXNK: Pyridoxine Kinase | ATP + Pyridoxine -> ADP + H+ + Pyridoxine 5-phosphate | cytosol | 2.7.1.35 | ERR2230091.contigs.RAST.CDS.2387 | -

Genes: ERR2230091.contigs.RAST.CDS.3218, ERR2230091.contigs.RAST.CDS.1044, ERR2230091.contigs.RAST.CDS.1477, ERR2230091.contigs.RAST.CDS.3002, ERR2230091.contigs.RAST.CDS.1537, ERR2230091.contigs.RAST.CDS.3643, ERR2230091.contigs.RAST.CDS.4096, ERR2230091.contigs.RAST.CDS.2387